28091.9 (emmamglass/PATHGENN): Arginine and proline metabolism
Organism: Neisseria weaveri
28 reactions and 28 genes.
The model file names no subsystems; reactions are grouped by the subsystem or pathway that their identifiers have in BiGG, VMH, KEGG or MetaCyc, so a group may be only a fragment of its pathway.
Gene identifiers with a prefix, such as nwe:SAMEA3174300_1639, appear to be sequence matches in KEGG and can belong to other species.

- N-Acetyl-L-citrulline + H2O <-> Citrulline + Acetate in the cytosol. N-acetyl-L-citrulline amidohydrolase (EC 3.5.1.16), encoded by nwe:SAMEA3174300_1639.
- N-Acetylornithine + H2O <-> Acetate + Ornithine in the cytosol. 2-N-acetyl-L-ornithine amidohydrolase (EC 3.5.1.14, 3.5.1.16), encoded by nwe:SAMEA3174300_1639.
- Ornithine + H+ -> Putrescine + CO2 in the cytosol. Ornithine Decarboxylase (EC 4.1.1.17), encoded by nsh:GXM_10276.
- Ornithine + Carbamoylphosphate -> Phosphate + H+ + Citrulline in the cytosol. Carbamoyl-phosphate:L-ornithine carbamoyltransferase (EC 2.1.3.3), encoded by nwe:SAMEA3174300_1372.
- L-Glutamate + N-Acetylornithine <-> Ornithine + N-Acetyl-L-glutamate in the cytosol. 2-N-acetyl-L-ornithine:L-glutamate N-acetyltransferase (EC 2.3.1.35), encoded by nwe:SAMEA3174300_1555.
- ATP + N-Acetyl-L-glutamate <-> n-acetylglutamyl-phosphate + ADP in the cytosol. ACETYLGLUTKIN-RXN (EC 2.7.2.8), encoded by nwe:SAMEA3174300_0630.
- NADPH + H+ + n-acetylglutamyl-phosphate <-> NADP + Phosphate + 2-Acetamido-5-oxopentanoate in the cytosol. N-Acetyl-G-Glutamyl-Phosphate Reductase, Irreversible, Mitochondrial (EC 1.2.1.38), encoded by nwe:SAMEA3174300_0228.
- 2-Oxoglutarate + N-Acetylornithine <-> 2-Acetamido-5-oxopentanoate + L-Glutamate in the cytosol. 2-N-acetyl-L-ornithine:2-oxoglutarate 5-aminotransferase (EC 2.6.1.11), encoded by nwe:SAMEA3174300_0761.
- Acetyl-CoA + L-Glutamate -> N-Acetyl-L-glutamate + CoA + H+ in the cytosol. Amino-Acid N-Acetyltransferase (EC 2.3.1.1), encoded by nwe:SAMEA3174300_2032 or nwe:SAMEA3174300_1555 or dsa:Desal_3659.
- (2S,4R)-2-amino-4-hydroxypentanedioate + 2-Oxoglutarate <-> (2R)-2-hydroxy-4-oxopentanedioate + L-Glutamate in the cytosol. L-erythro-4-Hydroxyglutamate:2-oxoglutarate aminotransferase (EC 2.6.1.1, 2.6.1.23), encoded by nwe:SAMEA3174300_0437 or pmut:DPM13_18890.
- H2O + NAD + L-Glutamate5-semialdehyde <-> NADH + L-Glutamate + 2 H+ in the cytosol. L-Glutamate 5-semialdehyde:NAD+ oxidoreductase (EC 1.2.1.88, 1.5.1.12), encoded by nwe:SAMEA3174300_0631.
- ATP + L-Glutamate <-> ADP + L-Glutamyl 5-phosphate in the cytosol. ATP-L-glutamate 5-phosphotransferase (EC 2.7.2.11), encoded by nwe:SAMEA3174300_1868.
- L-Glutamyl 5-phosphate + NADPH + H+ -> L-Glutamate5-semialdehyde + NADP + Phosphate in the cytosol. Glutamate-5-Semialdehyde Dehydrogenase, Glyoxysome (EC 1.2.1.41), encoded by nwe:SAMEA3174300_0202.
- 4-Guanidinobutanamide + H2O -> 4-Guanidinobutanoate + NH3 in the cytosol. 4-Guanidinobutanamide amidohydrolase (EC 3.5.1.4), encoded by vei:Veis_0353 or nci:NCTC10296_00205 or lagg:B0E33_10030.
- Allophanate + H2O + 3 H+ -> 2 CO2 + 2 NH3 in the cytosol. Urea-1-carboxylate amidohydrolase (EC 3.5.1.54), encoded by ndp:E2C04_14660 or acb:A1S_1269 or ret:RHE_PC00188.
- H2O + O2 + Spermidine -> 4-Aminobutanal + 1,3-Propanediamine + H2O2 in the cytosol. Spermidine Dehydrogenase (EC 1.5.3.14, 1.5.99.6), encoded by nwe:SAMEA3174300_1695.
- H2O + NADP + 4-Aminobutanal <-> GABA + NADPH + 2 H+ in the cytosol. 4-Aminobutyraldehyde:NAD+ oxidoreductase (EC 1.2.1.3), encoded by nwe:SAMEA3174300_1081.
- H2O + NAD + 4-Aminobutanal <-> NADH + 2 H+ + GABA in the cytosol. 1-pyrroline dehydrogenase (EC 1.2.1.-, 1.2.1.19, 1.2.1.3), encoded by nwe:SAMEA3174300_1081.
- L-Proline + NADP <-> 1-Pyrroline-5-carboxylate + NADPH + 2 H+ in the cytosol. 1-pyrroline-5-carboxylate reductase (EC 1.5.1.2), encoded by nwe:SAMEA3174300_1956 or aka:TKWG_11425.
- NAD + L-Proline <-> NADH + 2 H+ + 1-Pyrroline-5-carboxylate in the cytosol. 1-pyrroline-5-carboxylate reductase (EC 1.5.1.2), encoded by nwe:SAMEA3174300_1956 or aka:TKWG_11425.
- trans-4-Hydroxy-L-proline + NAD <-> 3-Hydroxy-L-1-pyrroline-5-carboxylate + NADH + 2 H+ in the cytosol. HPROa (EC 1.5.1.2), encoded by nwe:SAMEA3174300_1956 or aka:TKWG_11425.
- NADP + trans-4-Hydroxy-L-proline <-> NADPH + 2 H+ + 3-Hydroxy-L-1-pyrroline-5-carboxylate in the cytosol. L-hydroxyproline dehydrogenase (NADP) (EC 1.5.1.2), encoded by nwe:SAMEA3174300_1956 or aka:TKWG_11425.
- gamma-L-Glutamylputrescine + H2O + O2 -> gamma-glutamyl-gamma-butyraldehyde + NH3 + H2O2 in the cytosol. rxn05124 (EC 1.4.3.-, 1.4.3.M3), encoded by bac:BamMC406_5161.
- 4-Hydroxy-L-glutamate + NADH + 2 H+ <-> L-4-Hydroxyglutamatesemialdehyde + H2O + NAD in the cytosol. L-erythro-4-Hydroxyglutamate:NAD+ oxidoreductase (EC 1.5.1.12, 1.5.99.8), encoded by nwe:SAMEA3174300_0631.
- L-Arginine + H+ <-> CO2 + Agmatine in the cytosol. ARGDC (EC 4.1.1.19), encoded by nwe:SAMEA3174300_1775.
- Agmatine + H2O -> Urea + Putrescine in the cytosol. Agmatinase (EC 3.5.3.11), encoded by nwe:SAMEA3174300_0754.
- N4-Acetylaminobutanal + H2O + NAD <-> 4-Acetamidobutanoate + NADH + 2 H+ in the cytosol. N4-Acetylaminobutanal:NAD+ oxidoreductase (EC 1.2.1.3), encoded by nwe:SAMEA3174300_1081.
- Creatinine + H2O + H+ <-> N-Methylhydantoin + NH3 in the cytosol. Creatinine iminohydrolase (EC 3.5.4.1, 3.5.4.21), encoded by nma:NMA1129.

Genes: nsh:GXM_10276, nwe:SAMEA3174300_1639, vei:Veis_0353, nci:NCTC10296_00205, lagg:B0E33_10030, ndp:E2C04_14660, acb:A1S_1269, ret:RHE_PC00188, nwe:SAMEA3174300_1695, nwe:SAMEA3174300_1372, nwe:SAMEA3174300_0761, nwe:SAMEA3174300_0202, nwe:SAMEA3174300_0754, nwe:SAMEA3174300_2032, nwe:SAMEA3174300_1555, dsa:Desal_3659, nwe:SAMEA3174300_1956, aka:TKWG_11425, nwe:SAMEA3174300_0437, pmut:DPM13_18890, nwe:SAMEA3174300_0630, nwe:SAMEA3174300_0228, bac:BamMC406_5161, nwe:SAMEA3174300_0631, nwe:SAMEA3174300_1868, nwe:SAMEA3174300_1775, nwe:SAMEA3174300_1081, nma:NMA1129